A KEGG organism pathway
Organism: Novosphingobium decolorationis (Prokaryotes > Bacteria > Alphaproteobacteria > Novosphingobium)
Genes are placed on KEGG's reference pathway by orthology. The organism may not use every step.
Only part of this genome's gene assignments is listed here.

Reaction sequence 1:
(1) Pyruvate => (S)-2-Acetolactate. (S)-2-Acetolactate + CO2 <=> 2 Pyruvate (R00226, EC 2.2.1.6). Catalysed by acetolactate synthase I/II/III large subunit: ilvB (HT578_01005), HT578_03135; acetolactate synthase I/III small subunit: ilvN (HT578_01000).
(2) (S)-2-Acetolactate <=> 3-Hydroxy-3-methyl-2-oxobutanoic acid (R05071, EC 1.1.1.86). Catalysed by ketol-acid reductoisomerase: ilvC (HT578_00995).
(3) 3-Hydroxy-3-methyl-2-oxobutanoic acid => (R)-2,3-Dihydroxy-3-methylbutanoate. (R)-2,3-Dihydroxy-3-methylbutanoate + NADP+ <=> 3-Hydroxy-3-methyl-2-oxobutanoic acid + NADPH + H+ (R04440, EC 1.1.1.86). Catalysed by ketol-acid reductoisomerase: ilvC.
* Alternative to steps 2-3: (S)-2-Acetolactate => (R)-2,3-Dihydroxy-3-methylbutanoate. (R)-2,3-Dihydroxy-3-methylbutanoate + NADP+ <=> (S)-2-Acetolactate + NADPH + H+ (R04439, EC 1.1.1.86). Catalysed by ketol-acid reductoisomerase: ilvC.
(4) (R)-2,3-Dihydroxy-3-methylbutanoate => 3-Methyl-2-oxobutanoic acid. (R)-2,3-Dihydroxy-3-methylbutanoate <=> 3-Methyl-2-oxobutanoic acid + H2O (R04441, EC 4.2.1.9). Catalysed by dihydroxy-acid dehydratase: ilvD (HT578_20805).
(5) 3-Methyl-2-oxobutanoic acid <=> L-Valine. L-Valine + 2-Oxoglutarate <=> 3-Methyl-2-oxobutanoic acid + L-Glutamate (R01214, EC 2.6.1.42). Catalysed by branched-chain amino acid aminotransferase: HT578_19855.
(6) New starting compound: 2-Oxobutanoate => (S)-2-Aceto-2-hydroxybutanoate. Pyruvate + 2-Oxobutanoate <=> (S)-2-Aceto-2-hydroxybutanoate + CO2 (R08648, EC 2.2.1.6). Catalysed by acetolactate synthase I/II/III large subunit: ilvB, HT578_03135; acetolactate synthase I/III small subunit: ilvN.
(7) (S)-2-Aceto-2-hydroxybutanoate <=> (R)-3-Hydroxy-3-methyl-2-oxopentanoate (R05069, EC 1.1.1.86). Catalysed by ketol-acid reductoisomerase: ilvC.
(8) (R)-3-Hydroxy-3-methyl-2-oxopentanoate => (R)-2,3-Dihydroxy-3-methylpentanoate. (R)-2,3-Dihydroxy-3-methylpentanoate + NADP+ <=> (R)-3-Hydroxy-3-methyl-2-oxopentanoate + NADPH + H+ (R05068, EC 1.1.1.86). Catalysed by ketol-acid reductoisomerase: ilvC.
(9) (R)-2,3-Dihydroxy-3-methylpentanoate => (S)-3-Methyl-2-oxopentanoic acid. (R)-2,3-Dihydroxy-3-methylpentanoate <=> (S)-3-Methyl-2-oxopentanoic acid + H2O (R05070, EC 4.2.1.9). Catalysed by dihydroxy-acid dehydratase: ilvD.
(10) (S)-3-Methyl-2-oxopentanoic acid <=> L-Isoleucine. L-Isoleucine + 2-Oxoglutarate <=> (S)-3-Methyl-2-oxopentanoic acid + L-Glutamate (R02199, EC 2.6.1.42). Catalysed by branched-chain amino acid aminotransferase: HT578_19855.

Reaction sequence 2:
(1) Oxaloacetate + Acetyl-CoA => Citrate. Citrate + CoA <=> Acetyl-CoA + H2O + Oxaloacetate (R00351, EC 2.3.3.1). Catalysed by citrate synthase: HT578_02855.
(2) Citrate => Isocitrate. Citrate <=> cis-Aconitate + H2O (R01325, EC 4.2.1.3). Catalysed by aconitate hydratase: acnA (HT578_16015). Then: Isocitrate <=> cis-Aconitate + H2O (R01900, EC 4.2.1.3). Catalysed by aconitate hydratase: acnA. Alternatively: Citrate <=> Isocitrate (R01324, EC 4.2.1.3). Catalysed by aconitate hydratase: acnA.
(3) Isocitrate => 2-Oxoglutarate. Isocitrate + NADP+ <=> Oxalosuccinate + NADPH + H+ (R01899, EC 1.1.1.42). Catalysed by isocitrate dehydrogenase: HT578_21075. Then: Oxalosuccinate <=> 2-Oxoglutarate + CO2 (R00268, EC 1.1.1.42). Catalysed by isocitrate dehydrogenase: HT578_21075. Alternatively: Isocitrate + NADP+ <=> 2-Oxoglutarate + CO2 + NADPH + H+ (R00267, EC 1.1.1.42). Catalysed by isocitrate dehydrogenase: HT578_21075.

Reaction sequence 3:
(1) L-Glutamate => N-Acetyl-L-glutamate. Acetyl-CoA + L-Glutamate <=> CoA + N-Acetyl-L-glutamate (R00259, EC 2.3.1.1). Catalysed by glutamate N-acetyltransferase / amino-acid N-acetyltransferase: argJ (HT578_04160).
(2) N-Acetyl-L-glutamate => N-Acetyl-L-glutamate 5-phosphate. ATP + N-Acetyl-L-glutamate <=> ADP + N-Acetyl-L-glutamate 5-phosphate (R02649, EC 2.7.2.8). Catalysed by acetylglutamate kinase: argB (HT578_16675).
(3) N-Acetyl-L-glutamate 5-phosphate => N-Acetyl-L-glutamate 5-semialdehyde. N-Acetyl-L-glutamate 5-semialdehyde + Orthophosphate + NADP+ <=> N-Acetyl-L-glutamate 5-phosphate + NADPH + H+ (R03443, EC 1.2.1.38). Catalysed by N-acetyl-gamma-glutamyl-phosphate reductase: argC (HT578_11350).
(4) N-Acetyl-L-glutamate 5-semialdehyde => N-Acetylornithine. N-Acetylornithine + 2-Oxoglutarate <=> N-Acetyl-L-glutamate 5-semialdehyde + L-Glutamate (R02283, EC 2.6.1.11). Catalysed by acetylornithine/N-succinyldiaminopimelate aminotransferase: HT578_15630.
(5) N-Acetylornithine => L-Ornithine. N-Acetylornithine + H2O <=> Acetate + L-Ornithine (R00669, EC 3.5.1.16). Catalysed by acetylornithine deacetylase: HT578_04650. Alternatively: N-Acetylornithine + L-Glutamate <=> L-Ornithine + N-Acetyl-L-glutamate (R02282, EC 2.3.1.35). Catalysed by glutamate N-acetyltransferase / amino-acid N-acetyltransferase: argJ.

Reaction sequence 4:
(1) 3-Methyl-2-oxobutanoic acid + Acetyl-CoA => alpha-Isopropylmalate. alpha-Isopropylmalate + CoA <=> Acetyl-CoA + 3-Methyl-2-oxobutanoic acid + H2O (R01213, EC 2.3.3.13). Catalysed by 2-isopropylmalate synthase: leuA (HT578_00985).
(2) alpha-Isopropylmalate => (2R,3S)-3-Isopropylmalate. alpha-Isopropylmalate <=> 2-Isopropylmaleate + H2O (R03968, EC 4.2.1.33). Catalysed by 3-isopropylmalate/(R)-2-methylmalate dehydratase large subunit: HT578_02100, leuC (HT578_07925), leuC (HT578_10755); 3-isopropylmalate/(R)-2-methylmalate dehydratase small subunit: leuD (HT578_02105), leuD (HT578_07920), leuD (HT578_10765). Then: (2R,3S)-3-Isopropylmalate <=> 2-Isopropylmaleate + H2O (R04001, EC 4.2.1.33). Catalysed by 3-isopropylmalate/(R)-2-methylmalate dehydratase large subunit: HT578_02100, leuC; 3-isopropylmalate/(R)-2-methylmalate dehydratase small subunit: leuD.
(3) (2R,3S)-3-Isopropylmalate => 4-Methyl-2-oxopentanoate. (2R,3S)-3-Isopropylmalate + NAD+ <=> (2S)-2-Isopropyl-3-oxosuccinate + NADH + H+ (R04426, EC 1.1.1.85). Catalysed by 3-isopropylmalate dehydrogenase: leuB (HT578_19885). Then: 4-Methyl-2-oxopentanoate + CO2 <=> (2S)-2-Isopropyl-3-oxosuccinate (R01652). Non-enzymatic.

Reaction sequence 5 (genes listed for only part of it):
(1) Pyruvate => (R)-2-Methylmalate. Reaction R07399.
(2) (R)-2-Methylmalate => 2-Methylmaleate. (R)-2-Methylmalate <=> 2-Methylmaleate + H2O (R03896, EC 4.2.1.35). Catalysed by 3-isopropylmalate/(R)-2-methylmalate dehydratase large subunit: HT578_02100, leuC; 3-isopropylmalate/(R)-2-methylmalate dehydratase small subunit: leuD.
(3) 2-Methylmaleate => D-erythro-3-Methylmalate. 2-Methylmaleate + H2O <=> D-erythro-3-Methylmalate (R03898, EC 4.2.1.35). Catalysed by 3-isopropylmalate/(R)-2-methylmalate dehydratase large subunit: HT578_02100, leuC; 3-isopropylmalate/(R)-2-methylmalate dehydratase small subunit: leuD.
(4) D-erythro-3-Methylmalate => 2-Oxobutanoate. 2-Oxobutanoate + CO2 + NADH + H+ <=> D-erythro-3-Methylmalate + NAD+ (R00994, EC 1.1.1.85). Catalysed by 3-isopropylmalate dehydrogenase: leuB.

Further reactions:
* L-Aspartate => 4-Phospho-L-aspartate. ATP + L-Aspartate <=> ADP + 4-Phospho-L-aspartate (R00480, EC 2.7.2.4). Catalysed by aspartate kinase: HT578_18635.
* 4-Phospho-L-aspartate => L-Aspartate 4-semialdehyde. L-Aspartate 4-semialdehyde + Orthophosphate + NADP+ <=> 4-Phospho-L-aspartate + NADPH + H+ (R02291, EC 1.2.1.11). Catalysed by aspartate-semialdehyde dehydrogenase: HT578_20530.
* Links 2-Oxoglutarate + L-Phenylalanine and L-Glutamate + Phenylpyruvate. L-Phenylalanine + 2-Oxoglutarate <=> Phenylpyruvate + L-Glutamate (R00694, EC 2.6.1.1). Catalysed by aspartate aminotransferase: HT578_15840.
* Links 2-Oxoglutarate + L-Tyrosine and L-Glutamate + 3-(4-Hydroxyphenyl)pyruvate. L-Tyrosine + 2-Oxoglutarate <=> 3-(4-Hydroxyphenyl)pyruvate + L-Glutamate (R00734, EC 2.6.1.1). Catalysed by aspartate aminotransferase: HT578_15840.
* 2-Oxoglutarate => Succinyl-CoA. 2-Oxoglutarate + CoA + NAD+ <=> Succinyl-CoA + CO2 + NADH + H+ (R08549, EC 1.2.1.105). Catalysed by 2-oxoglutarate dehydrogenase E1 component: HT578_19435; dihydrolipoyl dehydrogenase: lpdA (HT578_01630), HT578_14770, lpdA (HT578_19425); 2-oxoglutarate dehydrogenase E2 component (dihydrolipoamide succinyltransferase): odhB (HT578_19430).
* 2-Oxoadipate => Glutaryl-CoA. 2-Oxoadipate + CoA + NAD+ <=> Glutaryl-CoA + CO2 + NADH + H+ (R01933, EC 1.2.1.-). Catalysed by dihydrolipoyl dehydrogenase: lpdA, HT578_14770; 2-oxoglutarate dehydrogenase E2 component (dihydrolipoamide succinyltransferase): odhB.
* Pyruvate => Acetyl-CoA. Pyruvate + CoA + NAD+ <=> Acetyl-CoA + CO2 + NADH + H+ (R00209, EC 1.2.1.104). Catalysed by pyruvate dehydrogenase E1 component subunit alpha: pdhA (HT578_02340); pyruvate dehydrogenase E1 component subunit beta: HT578_02335; dihydrolipoyl dehydrogenase: lpdA, HT578_14770; pyruvate dehydrogenase E2 component (dihydrolipoyllysine-residue acetyltransferase): HT578_01615.
* 3-Methyl-2-oxobutanoic acid => 2-Methylpropanoyl-CoA. 3-Methyl-2-oxobutanoic acid + CoA + NAD+ <=> 2-Methylpropanoyl-CoA + CO2 + NADH + H+ (R01210, EC 1.2.1.25). Catalysed by 2-oxoisovalerate dehydrogenase E1 component subunit alpha: HT578_03965; 2-oxoisovalerate dehydrogenase E1 component subunit beta: HT578_03960; dihydrolipoyl dehydrogenase: lpdA, HT578_14770; 2-oxoisovalerate dehydrogenase E2 component (dihydrolipoyl transacylase): HT578_03955.
* 2-Oxobutanoate <=> (S)-2-Aminobutanoate. (S)-2-Aminobutanoate + 2-Oxoglutarate <=> 2-Oxobutanoate + L-Glutamate (R10991, EC 2.6.1.42). Catalysed by branched-chain amino acid aminotransferase: HT578_19855.
* (S)-3-Methyl-2-oxopentanoic acid => (S)-2-Methylbutanoyl-CoA. (S)-3-Methyl-2-oxopentanoic acid + CoA + NAD+ <=> (S)-2-Methylbutanoyl-CoA + CO2 + NADH + H+ (R03171, EC 1.2.1.25). Catalysed by 2-oxoisovalerate dehydrogenase E1 component subunit alpha: HT578_03965; 2-oxoisovalerate dehydrogenase E1 component subunit beta: HT578_03960; dihydrolipoyl dehydrogenase: lpdA, HT578_14770; 2-oxoisovalerate dehydrogenase E2 component (dihydrolipoyl transacylase): HT578_03955.
* Oxaloacetate <=> L-Aspartate. L-Aspartate + 2-Oxoglutarate <=> Oxaloacetate + L-Glutamate (R00355, EC 2.6.1.1). Catalysed by aspartate aminotransferase: HT578_15840.
* alpha-Isopropylmalate => (2R,3S)-3-Isopropylmalate. (2R,3S)-3-Isopropylmalate <=> alpha-Isopropylmalate (R10170, EC 4.2.1.33). Catalysed by 3-isopropylmalate/(R)-2-methylmalate dehydratase large subunit: HT578_02100, leuC; 3-isopropylmalate/(R)-2-methylmalate dehydratase small subunit: leuD.
* (2R,3S)-3-Isopropylmalate => 4-Methyl-2-oxopentanoate. (2R,3S)-3-Isopropylmalate + NAD+ <=> 4-Methyl-2-oxopentanoate + CO2 + NADH + H+ (R10052, EC 1.1.1.85). Catalysed by 3-isopropylmalate dehydrogenase: leuB.
* 4-Methyl-2-oxopentanoate <=> L-Leucine. L-Leucine + 2-Oxoglutarate <=> 4-Methyl-2-oxopentanoate + L-Glutamate (R01090, EC 2.6.1.42). Catalysed by branched-chain amino acid aminotransferase: HT578_19855.
* 4-Methyl-2-oxopentanoate => 3-Methylbutanoyl-CoA. 4-Methyl-2-oxopentanoate + CoA + NAD+ <=> 3-Methylbutanoyl-CoA + CO2 + NADH + H+ (R01651, EC 1.2.1.25). Catalysed by 2-oxoisovalerate dehydrogenase E1 component subunit alpha: HT578_03965; 2-oxoisovalerate dehydrogenase E1 component subunit beta: HT578_03960; dihydrolipoyl dehydrogenase: lpdA, HT578_14770; 2-oxoisovalerate dehydrogenase E2 component (dihydrolipoyl transacylase): HT578_03955.
* 2-(2'-Methylthio)ethylmalic acid <=> 3-(2'-Methylthio)ethylmalic acid (R08620, EC 4.2.1.170). Catalysed by 3-isopropylmalate/(R)-2-methylmalate dehydratase large subunit: HT578_02100, leuC.
* Links 2-Oxo-5-methylthiopentanoic acid and Homomethionine. 2-Oxo-5-methylthiopentanoic acid + L-Amino acid <=> Homomethionine + 2-Oxo acid (R08622, EC 2.6.1.-). Catalysed by branched-chain amino acid aminotransferase: HT578_19855.
* 2-(3'-Methylthio)propylmalic acid <=> 3-(3'-Methylthio)propylmalic acid (R08624, EC 4.2.1.170). Catalysed by 3-isopropylmalate/(R)-2-methylmalate dehydratase large subunit: HT578_02100, leuC.
* Links 2-Oxo-6-methylthiohexanoic acid and Dihomomethionine. 2-Oxo-6-methylthiohexanoic acid + L-Amino acid <=> Dihomomethionine + 2-Oxo acid (R08626, EC 2.6.1.-). Catalysed by branched-chain amino acid aminotransferase: HT578_19855.
* 2-(4'-Methylthio)butylmalic acid <=> 3-(4'-Methylthio)butylmalic acid (R08628, EC 4.2.1.170). Catalysed by 3-isopropylmalate/(R)-2-methylmalate dehydratase large subunit: HT578_02100, leuC.
* 2-(5'-Methylthio)pentylmalic acid <=> 3-(5'-Methylthio)pentylmalic acid (R08634, EC 4.2.1.170). Catalysed by 3-isopropylmalate/(R)-2-methylmalate dehydratase large subunit: HT578_02100, leuC.
* 2-(6'-Methylthio)hexylmalic acid <=> 3-(6'-Methylthio)hexylmalic acid (R08641, EC 4.2.1.170). Catalysed by 3-isopropylmalate/(R)-2-methylmalate dehydratase large subunit: HT578_02100, leuC.
* 2-(7'-Methylthio)heptylmalic acid <=> 3-(7'-Methylthio)heptylmalic acid (R08645, EC 4.2.1.170). Catalysed by 3-isopropylmalate/(R)-2-methylmalate dehydratase large subunit: HT578_02100, leuC.

Name of this pathway: 2-Oxocarboxylic acid metabolism - Novosphingobium decolorationis
KEGG pathway ndr01210
Class: Pathway map

2-Oxocarboxylic acids, also called 2-oxo acids and alpha-keto acids, are the most elementary set of metabolites that includes pyruvate (2-oxopropanoate), 2-oxobutanoate, oxaloacetate (2-oxosuccinate) and 2-oxoglutarate. This diagram illustrates the architecture of chain extension and modification reaction modules for 2-oxocarboxylic acids. The chain extension module RM001 is a tricarboxylic pathway where acetyl-CoA derived carbon is used to extend the chain length by one. The chain modification modules RM002 (including RM032) and RM033, together with a reductive amination step (RC00006 or RC00036), generate basic and branched-chain amino acids, respectively. The modification module RM030 is used in the biosynthesis of glucosinolates, a class of plant secondary metabolites, for conversion to oxime followed by addition of thio-glucose moiety. Furthermore, the chain extension from 2-oxoadipate to 2-oxosuberate is followed by coenzyme B biosynthesis in methonogenic archaea.

Modules complete in this genome:
* Valine/isoleucine biosynthesis, pyruvate => valine / 2-oxobutanoate => isoleucine (M00019)
* Ornithine biosynthesis, glutamate => ornithine (M00028)
* Citrate cycle, first carbon oxidation, oxaloacetate => 2-oxoglutarate (M00010)
* Citrate cycle, second carbon oxidation, 2-oxoglutarate => oxaloacetate (M00011)
* Leucine biosynthesis, 2-oxoisovalerate => 2-oxoisocaproate (M00432)
* Pyruvate oxidation, pyruvate => acetyl-CoA (M00307)
